MetaCyc:methylerythritol phosphate pathway II in an organism or community that the file does not name
Subsystem of Model Exported from COBRA Toolbox (emilpaulitz/PCM), a genome-scale metabolic model of an organism or community that the file does not name. It holds 9 reactions and 18 genes.

1. 1-deoxy-D-xylulose-5-phosphate_isomeroreductase, EC 1.1.1.267
   NADP+ + 2-C-Methyl-D-erythritol_4-phosphate ⇌ NADPH + H+, proton + 1-Deoxy-D-xylulose_5-phosphate  (chloroplast)
   Genes: LOC117904933 or LOC117905066 or lcl_NC_048447.1_prot_XP_034673646.1_456 or lcl_NC_048447.1_prot_XP_034673835.1_447

2. isopentenyl-diphosphate:ferredoxin oxidoreductase, EC 1.17.7.4
   2 H+, proton + 2 Reduced ferredoxin + [PR0101] 1-Hydroxy-2-methyl-2-butenyl_4-diphosphate → H2O, water + [PR0101] Isopentenyl_diphosphate + 2 Oxidized ferredoxin  (chloroplast)
   Genes: LOC117911343

3. isopentenyl-diphosphate Delta3-Delta2-isomerase, EC 5.3.3.2
   [PR0101] Isopentenyl_diphosphate ⇌ Dimethylallyl_diphosphate  (chloroplast)
   Genes: LOC117912728 or lcl_NC_048434.1_prot_XP_034683310.1_1341

4. dimethylallyl diphosphate:ferredoxin oxidoreductase, EC 1.17.7.4
   2 H+, proton + 2 Reduced ferredoxin + [PR0101] 1-Hydroxy-2-methyl-2-butenyl_4-diphosphate → H2O, water + 2 Oxidized ferredoxin + Dimethylallyl_diphosphate  (chloroplast)
   Genes: LOC117911343

5. 1-deoxy-D-xylulose-5-phosphate_synthase, EC 2.2.1.7
   Pyruvate + H+, proton + Glyceraldehyde 3-phosphate → CO2, carbon dioxide + 1-Deoxy-D-xylulose_5-phosphate  (chloroplast)
   Genes: LOC117914961 or LOC117917406 or LOC117925298 or LOC117925299 or LOC117925629 or lcl_NC_048435.1_prot_XP_034686383.1_517

6. 2-C-methyl-D-erythritol 4-phosphate cytidylyltransferase, EC 2.7.7.60
   Cytidine triphosphate + H+, proton + 2-C-Methyl-D-erythritol_4-phosphate ⇌ Diphosphate, Pyrophosphate + 4-Cytidine_5-diphospho-2-C-methyl-D-erythritol  (chloroplast)
   Genes: LOC117926138

7. CDP-ME_kinase, EC 2.7.1.148
   Adenosine 5-triphosphate + 4-Cytidine_5-diphospho-2-C-methyl-D-erythritol → Adenosine 5-diphosphate + H+, proton + 2-Phospho-4-cytidine_5-diphospho-2-C-methyl-D-erythritol  (chloroplast)
   Genes: LOC117916071

8. (E)-4-hydroxy-3-methylbut-2-enyl-diphosphate synthase, EC 1.17.7.1
   H+, proton + 2 Reduced ferredoxin + 2-C-Methyl-D-erythritol 2 4-cyclodiphosphate → H2O, water + 2 Oxidized ferredoxin + [PR0101] 1-Hydroxy-2-methyl-2-butenyl_4-diphosphate  (chloroplast)
   Genes: lcl_NC_048436.1_prot_XP_034688253.1_1580

9. 2-Phospho-4-(cytidine 5'-diphospho)-2-C-methyl-D-erythritol CMP-lyase (cyclizing), EC 4.6.1.12
   2-Phospho-4-cytidine_5-diphospho-2-C-methyl-D-erythritol → Cytidine 5-monophosphate + 2-C-Methyl-D-erythritol 2 4-cyclodiphosphate  (chloroplast)
   Genes: LOC117932334 or lcl_NC_048432.1_prot_XP_034709441.1_1409

Genes: LOC117912728, lcl_NC_048434.1_prot_XP_034683310.1_1341, LOC117932334, lcl_NC_048432.1_prot_XP_034709441.1_1409, LOC117911343, LOC117914961, LOC117917406, LOC117925298, LOC117925299, LOC117925629, lcl_NC_048435.1_prot_XP_034686383.1_517, LOC117904933, LOC117905066, lcl_NC_048447.1_prot_XP_034673646.1_456, lcl_NC_048447.1_prot_XP_034673835.1_447, LOC117926138, LOC117916071, lcl_NC_048436.1_prot_XP_034688253.1_1580